# Nitrogen metabolism - Brevibacillus sp. NSP2.1
KEGG pathway brep00910
Organism: Brevibacillus sp. NSP2.1 (Prokaryotes > Bacteria > Bacilli > Brevibacillus)
Projected from a reference pathway through KEGG orthologs, so not all of it need apply to this organism.
Only part of this genome's gene assignments is listed here.
Class: Metabolism > Energy metabolism

The biological process of the nitrogen cycle is a complex interplay among different microorganisms catalyzing different reactions, where nitrogen is found in various oxidation states ranging from +5 in nitrate to -3 in ammonia. The core nitrogen cycle involves four reduction pathways and two oxidation pathways. Nitrogen fixation is the process of reducing atmospheric molecular nitrogen to ammonia, a biologically useful reduced form incorporated into amino acids and other vital compounds. The ability of fixing atmospheric nitrogen by the nitrogenase enzyme complex is present in restricted prokaryotes (diazotrophs). The other reduction pathways are assimilatory nitrate reduction and dissimilatory nitrate reduction both for conversion to ammonia, and denitrification. Denitrification is a respiration in which nitrate or nitrite is reduced as a terminal electron acceptor under low oxygen or anoxic conditions, producing gaseous nitrogen compounds (N2, NO and N2O) to the atmosphere. The two oxidation pathways are nitrification and anaerobic ammonium oxidation (anammox). Nitrification is the oxidation of ammonia (NH3) with oxygen into nitrite followed by the oxidation of nitrite into nitrate. The first step is performed by ammonia-oxidizing microorganisms (e.g., Nitrosomonas and Nitrosococcus) and the second step by nitrite-oxidizing microorganisms (e.g., Nitrobacter). Anammox is a biochemical process of oxidizing ammonium (NH4+) into dinitrogen gas (N2) using nitrite as an electron acceptor. It occurs in the anammoxosome, a membrane bound compartment inside the cytoplasm, of anammox bacteria (e.g., Planctomycetes).

Reactions
- Ammonia => L-Glutamine. ATP + L-Glutamate + Ammonia <=> ADP + Orthophosphate + L-Glutamine (R00253, EC 6.3.1.2). Catalysed by glutamine synthetase: glnA (M655_004845), glnA (M655_012220).
- L-Glutamate <=> Ammonia. L-Glutamate + NAD+ + H2O <=> 2-Oxoglutarate + Ammonia + NADH + H+ (R00243, EC 1.4.1.2). Catalysed by glutamate dehydrogenase: M655_015520.
- L-Glutamate <=> Ammonia. L-Glutamate + NADP+ + H2O <=> 2-Oxoglutarate + Ammonia + NADPH + H+ (R00248, EC 1.4.1.13). Catalysed by glutamate synthase (NADPH) large chain: gltB (M655_014060).
- L-Glutamine => L-Glutamate. 2 L-Glutamate + NADP+ <=> L-Glutamine + 2-Oxoglutarate + NADPH + H+ (R00114, EC 1.4.1.13). Catalysed by glutamate synthase (NADPH) large chain: gltB.
